Reactions with no subsystem in Myroides odoratimimus CCUG 10230
Subsystem of AGORA2 Myroides odoratimimus CCUG 10230, a genome-scale metabolic model of Myroides odoratimimus CCUG 10230, version 2.01. It holds 1 reaction.

- 0.0030965 10-Formyltetrahydrofolate + 0.0030965 2-Demethylmenaquinone 8 + 0.0030965 5-Methyltetrahydrofolate + 0.0030965 acyl carrier protein + 0.025011 Peptidoglycan polymer (n subunits) + 0.0030965 Adenosylcobalamin + 0.42793 L-alanine + 0.0030965 S-Adenosyl-L-methionine + 0.2467 L-arginine + 0.20083 L-asparagine + 0.20083 L-aspartate + 40.1102 ATP + 0.0030965 calcium(2+) + 0.0030965 Chloride + 0.010648 cardiolipin (tetraoctadecanoyl, n-C18:0) + 0.010648 cardiolipin (14-methyl-hexadecanoyl, anteiso-C17) + 0.010648 cardiolipin (15-methyl-hexadecanoyl, iso-C17) + 0.0030965 Coenzyme A + 0.0030965 Co2+ + 0.025011 core oligosaccharide lipid A + 0.084104 CTP + 0.0030965 Cu2+ + 0.076147 L-cysteine + 0.02099 dATP + 0.011056 dCTP + 0.011056 dGTP + DNA replication + 0.02504 dTDP-L-rhamnose + 0.02099 dTTP + 0.0030965 Flavin adenine dinucleotide oxidized + 0.0030965 Fe2+ + 0.0030965 Fe3+ + 0.21909 L-glutamine + 0.21909 L-glutamate + 0.50987 Glycine + 0.0030965 Reduced glutathione + 0.13541 GTP + 35.5403 Water + 0.079264 L-histidine + 0.2418 L-isoleucine + 0.0030965 potassium + 0.02504 KDO(2)-lipid IV(A) with laurate + 0.37539 L-leucine + 0.28544 L-lysine + 0.1278 L-methionine + 0.0030965 magnesium + 0.0030965 Mn2+ + 0.0030965 Menaquinone 8 + 0.0030965 Nicotinamide adenine dinucleotide + 0.0030965 Nicotinamide adenine dinucleotide phosphate + 0.010648 phosphatidylethanolamine (dioctadecanoyl, n-C18:0) + 0.010648 Phosphatidylethanolamine (14-methyl-hexadecanoyl, anteiso-C17) + 0.010648 Phosphatidylethanolamine (15-methyl-hexadecanoyl, iso-C17) + 0.010648 Phosphatidylglycerol (dioctadecanoyl, n-C18:0) + 0.010648 Phosphatidylglycerol (14-methyl-hexadecanoyl, anteiso-C17) + 0.010648 Phosphatidylglycerol (15-methyl-hexadecanoyl, iso-C17) + 0.15452 L-phenylalanine + 0.0030965 Protoheme + 0.18435 L-proline + Protein biosynthesis + 0.0030965 Putrescine + 0.0030965 Pyridoxal 5-phosphate + 0.0030965 Ubiquinone-8 + 0.0030965 Riboflavin + RNA transcription + 0.17946 L-serine + 0.0030965 Siroheme + 0.0030965 sulfate + 0.0030965 Spermidine + 0.0030965 5,6,7,8-Tetrahydrofolate + 0.0030965 Thiamine diphosphate + 0.21107 L-threonine + 0.047202 L-tryptophan + 0.12068 L-tyrosine + 0.025011 Undecaprenyl diphosphate + 0.090832 UTP + 0.35223 L-valine + 0.0030965 Zinc -> 0.025011 Peptidoglycan polymer (n-1 subunits) + 40 ADP + 0.0030965 apoprotein + Produced biomass + 0.0030965 Cobinamide + 0.0030965 5,6-Dimethylbenzimidazole + 40 proton + 39.9969 hydrogenphosphate + 0.48461 Diphosphate in the cytoplasm. bio1, no gene assigned.